One subsystem of EMBL GEMs Lactobacillus kefiranofaciens ZW3, a genome-scale metabolic model of Lactobacillus kefiranofaciens ZW3: 5 reactions and 6 genes.
The model file names no subsystems; reactions are grouped by the subsystem or pathway that their identifiers have in BiGG, VMH, KEGG or MetaCyc, so a group may be only a fragment of its pathway.

reaction | equation | compartment | EC | gene rule | PMID
Alanine racemase | L-Alanine <-> D-Alanine | cytosol | 5.1.1.1 | WP_013855316.1 | -
L-alanine transaminase | 2-Oxoglutarate + L-Alanine <-> L-Glutamate + Pyruvate | cytosol | 2.6.1.2 | ICI50_RS05955 [WP_013854217_1] | -
L-asparaginase | L-Asparagine + H2O -> L-Aspartate + Ammonium | cytosol | 3.5.1.38 | WP_013854727.1 | -
Asparagine synthase (glutamine-hydrolysing) | L-Aspartate + ATP + L-Glutamine + H2O -> AMP + L-Asparagine + L-Glutamate + H+ + Diphosphate | cytosol | 6.3.5.4 | purF [WP_013854994_1] or asnB [WP_013855161_1] | -
Asparagine synthetase | L-Aspartate + ATP + Ammonium -> AMP + L-Asparagine + H+ + Diphosphate | cytosol | 6.3.1.1 | asnA [WP_013855064_1] | -

Genes: WP_013855316.1, ICI50_RS05955, WP_013854727.1, purF, asnB, asnA

Subsystem: Alanine and Aspartate Metabolism